Organism: Bacteroides salyersiae WAL 10018 = DSM 18765 = JCM 12988
Category: Metabolite Pathway / Metabolic
Propagated by homology from SMP0002055

## Summary
This pathway demonstrate the biosynthesis of thiazole moiety in E.coli K-12 strain and Salmonella enterica serovar Typhimurium. L-Tyrosine is generated from tyrosine biosynthesis. With S-Adenosylmethionine and NADPH, L-Tyrosine can be catalyzed into four different small molecules: 4-methylcatechol, dehydroglycine, 5'-deoxyadenosine and L-methionine as well as NADP by dehydroglycine synthase (encoded by thiH gene). Meanwhile, 1-deoxyxylulose-5-phosphate synthase (encoded by dxs gene) catalyzes pyruvic acid and D-Glyceraldehyde 3-phosphate into 1-Deoxy-D-xylulose 5-phosphate. The final reaction of the pathway is facilitated by thiazole synthase (encoded by thiG and thiH), which require a thiocarboxy-[ThiS-Protein], 1-deoxy-D-xylulose 5-phosphate and 2-iminoacetate to form 2-((2R,5Z)-2-Carboxy-4-methylthiazol-5(2H)-ylidene)ethyl phosphate for Thiamin Diphosphate Biosynthesis, as well as a ThiS sulfur-carrier protein and water.

Pathway: Thiazole Biosynthesis I (SMP0470514)